A KEGG organism pathway
Organism: Streptococcus equi subsp. zooepidemicus CY (Prokaryotes > Bacteria > Bacilli > Streptococcus)
Genes are placed on KEGG's reference pathway by orthology. The organism may not use every step.

## Reaction sequence 1 (genes listed for only part of it)
1) Malonyl-[acyl-carrier protein] => Malonyl-[acp] methyl ester. Reaction R09543. No gene is listed for this step.
2) Malonyl-[acp] methyl ester => 3-Ketoglutaryl-[acp] methyl ester. Malonyl-[acp] methyl ester + Malonyl-[acyl-carrier protein] <=> 3-Ketoglutaryl-[acp] methyl ester + CO2 + Acyl-carrier protein (R10115, EC 2.3.1.179). Catalysed by 3-oxoacyl-[acyl-carrier-protein] synthase II: Q426_07240.
3) 3-Ketoglutaryl-[acp] methyl ester => 3-Hydroxyglutaryl-[acp] methyl ester. 3-Ketoglutaryl-[acp] methyl ester + NADPH + H+ <=> 3-Hydroxyglutaryl-[acp] methyl ester + NADP+ (R10116, EC 1.1.1.100). Catalysed by 3-oxoacyl-[acyl-carrier protein] reductase: fabG (Q426_01430), Q426_07245.
4) 3-Hydroxyglutaryl-[acp] methyl ester => Enoylglutaryl-[acp] methyl ester. 3-Hydroxyglutaryl-[acp] methyl ester <=> Enoylglutaryl-[acp] methyl ester + H2O (R10117, EC 4.2.1.59). Catalysed by 3-hydroxyacyl-[acyl-carrier-protein] dehydratase: Q426_07230.
5) Enoylglutaryl-[acp] methyl ester => Glutaryl-[acp] methyl ester. Reaction R10118. No gene is listed for this step.
6) Glutaryl-[acp] methyl ester => 3-Ketopimeloyl-[acp] methyl ester. Glutaryl-[acp] methyl ester + Malonyl-[acyl-carrier protein] <=> 3-Ketopimeloyl-[acp] methyl ester + CO2 + Acyl-carrier protein (R10119, EC 2.3.1.179). Catalysed by 3-oxoacyl-[acyl-carrier-protein] synthase II: Q426_07240.
7) 3-Ketopimeloyl-[acp] methyl ester => 3-Hydroxypimeloyl-[acp] methyl ester. 3-Ketopimeloyl-[acp] methyl ester + NADPH + H+ <=> 3-Hydroxypimeloyl-[acp] methyl ester + NADP+ (R10120, EC 1.1.1.100). Catalysed by 3-oxoacyl-[acyl-carrier protein] reductase: fabG, Q426_07245.
8) 3-Hydroxypimeloyl-[acp] methyl ester => Enoylpimeloyl-[acp] methyl ester. 3-Hydroxypimeloyl-[acp] methyl ester <=> Enoylpimeloyl-[acp] methyl ester + H2O (R10121, EC 4.2.1.59). Catalysed by 3-hydroxyacyl-[acyl-carrier-protein] dehydratase: Q426_07230.
9) Enoylpimeloyl-[acp] methyl ester => Pimeloyl-[acyl-carrier protein] methyl ester. Reaction R10122. No gene is listed for this step.
10) Pimeloyl-[acyl-carrier protein] methyl ester => Pimeloyl-[acyl-carrier protein]. Reaction R09725. No gene is listed for this step.

## Further reactions
Biotin => Biotinyl-5'-AMP. ATP + Biotin <=> Diphosphate + Biotinyl-5'-AMP (R01074, EC 6.3.4.15). Catalysed by BirA family transcriptional regulator, biotin operon repressor / biotin---[acetyl-CoA-carboxylase] ligase: Q426_05925.
Biotinyl-5'-AMP => Holo-[carboxylase]. Biotinyl-5'-AMP + Apo-[carboxylase] <=> AMP + Holo-[carboxylase] (R05145, EC 6.3.4.15). Catalysed by BirA family transcriptional regulator, biotin operon repressor / biotin---[acetyl-CoA-carboxylase] ligase: Q426_05925.

Name of this pathway: Biotin metabolism - Streptococcus equi subsp. zooepidemicus CY
KEGG pathway sequ00780
Class: Metabolism > Metabolism of cofactors and vitamins

Biotin (vitamin H or vitamin B7) is the essential cofactor of biotin-dependent carboxylases, such as pyruvate carboxylase and acetyl-CoA carboxylase. Mammals cannot synthesize biotin, while in bacteria, fungi, and plants it is synthesized from pimelate thioester through different pathways. In E. coli and many organisms, pimelate thioester is derived from malonyl-ACP. The pathway starts with the methylation to malonyl-ACP methyl ester, followed by the fatty acid chain elongation cycle to form pimeloyl-ACP methyl ester, which is then demethylated to form pimeloyl-ACP. Pimeloyl-ACP is converted to biotin through the final four steps in the biotin bicyclic ring assembly, which are conserved among biotin-producing organisms. In B. subtilis, biotin is derived from pimeloyl-ACP formed by oxidative cleavage of long-chain acyl-ACPs. Some bacteria synthesize biotin from pimeloyl-CoA derived from pimelate. Biotin is covalently attached to biotin-dependent carboxylase by biotin protein ligase, also known as holocarboxylase synthase in mammals, to form an active holocarboxylase. After degradation of the biotinylated carboxylase into biocytin, it is further degraded by biotinidase to release free biotin, which is recycled in holocarboxylase synthesis. Biotin is catabolized by beta-oxidation of the valeric acid side chain or oxidation of sulfur in the heterocyclic ring.
